One subsystem of 203.100 (emmamglass/ProbioticsAndWomensHealth), a genome-scale metabolic model of Campylobacter rectus: 6 reactions and 12 genes.
The model file names no subsystems; reactions are grouped by the subsystem or pathway that their identifiers have in BiGG, VMH, KEGG or MetaCyc, so a group may be only a fragment of its pathway.
Gene identifiers with a prefix, such as crx:CRECT_0362, appear to be sequence matches in KEGG and can belong to other species.

1. ATP:carbamate phosphotransferase, EC 2.7.2.2
   Carbamate + ATP <=> ADP + Carbamoylphosphate  (cytosol)
   Genes: crx:CRECT_0362 or crx:CRECT_2111 or haxi:HAALTHF_04080n

2. ammonia:ferricytochrome-c oxidoreductase, EC 1.7.2.2
   6 Cytochrome c3+ + 2 H2O + NH3 <=> Nitrite + 6 Cytochrome c2+ + 7 H+  (cytosol)
   Genes: crx:CRECT_2102 or crx:CRECT_0784 or crx:CRECT_0783 or crx:CRECT_2101 or hbi:HBZC1_10540

3. ethylnitronate:oxygen 2-oxidoreductase (nitrite-forming), EC 1.13.12.16
   Ethylnitronate + O2 + H+ + FMNH2 <=> H2O + FMN + Acetaldehyde + Nitrite  (cytosol)
   Genes: crx:CRECT_1598

4. ammonium-hydroxide:NADP+ oxidoreductase, EC 1.7.1.4
   3 NADH + 4 H+ + Nitrite => NH4OH + H2O + 3 NAD  (cytosol)
   Genes: aprs:BI364_15200

5. reduced ferredoxin:dinitrogen oxidoreductase (ATP-hydrolysing), EC 1.18.6.1
   N2 + 16 H2O + 16 ATP + 8 Reducedferredoxin <=> 16 ADP + 16 Phosphate + 2 NH3 + 6 H+ + 8 Oxidizedferredoxin + H2  (cytosol)
   Genes: med:MELS_0445

6. Nitrile aminohydrolase, EC 3.5.5.1, 3.5.5.2, 3.5.5.5
   R-CN + 2 H2O <=> NH3 + Carboxylic acid  (cytosol)
   Genes: ccv:CCV52592_0982

Subsystem: Nitrogen metabolism